AGORA2 Clostridium botulinum C str Eklund: Ubiquinone and other terpenoid-quinone biosynthesis
Organism: Clostridium botulinum C str Eklund
18 reactions.

reaction | equation | compartment | EC | gene rule | PMID
CHRPL: Chorismate pyruvate lyase | chorismate -> 4-hydroxybenzoate + Pyruvate | cytosol | 4.1.3.40 | - | -
HBZOPT: Hydroxybenzoate octaprenyltransferase | 4-hydroxybenzoate + all-trans-Octaprenyl diphosphate -> 3-Octaprenyl-4-hydroxybenzoate + Diphosphate | cytosol | 2.5.1.39 | - | -
OPHBDC: Octaprenyl-hydroxybenzoate decarboxylase | 3-Octaprenyl-4-hydroxybenzoate + H+ -> 2-Octaprenylphenol + CO2 | cytosol | 4.1.1.- | - | -
OPHHX3: 2-Octaprenylphenol hydroxylase (anaerobic) | 2-Octaprenylphenol + 2 ATP + 3 H2O + NAD+ -> 2-Octaprenyl-6-hydroxyphenol + 2 ADP + 3 H+ + NADH + 2 phosphate | cytosol | - | - | -
OHPHM: 2-octaprenyl-6-hydroxyphenol methylase | 2-Octaprenyl-6-hydroxyphenol + S-Adenosyl-L-methionine -> 2-Octaprenyl-6-methoxyphenol + S-Adenosyl-L-homocysteine + H+ | cytosol | 2.1.1.222, 2.1.1.64 | - | -
OMPHHX3: 2-octaprenyl-6-methoxyphenol hydroxylase (anaerobic) | 2-Octaprenyl-6-methoxyphenol + 2 ATP + 3 H2O + NAD+ -> 2-Octaprenyl-6-methoxy-1,4-benzoquinol + 2 ADP + 3 H+ + NADH + 2 phosphate | cytosol | 1.14.13.- | - | -
OMBZLM: 2-Octaprenyl-6-methoxy-benzoquinol methylase | 2-Octaprenyl-6-methoxy-1,4-benzoquinol + S-Adenosyl-L-methionine -> 2-Octaprenyl-3-methyl-6-methoxy- 1,4-benzoquinol + S-Adenosyl-L-homocysteine + H+ | cytosol | 2.1.1.201 | - | -
OMMBLHX3: 2-Octaprenyl-3-methyl-6-methoxy-1,4-benzoquinol hydroxylase (anaerobic) | 2-Octaprenyl-3-methyl-6-methoxy- 1,4-benzoquinol + 2 ATP + 3 H2O + NAD+ -> 2-Octaprenyl-3-methyl-5-hydroxy-6-methoxy-1,4-benzoquinol + 2 ADP + 3 H+ + NADH + 2 phosphate | cytosol | 1.14.13.- | - | -
DMQMT: 3-Dimethylubiquinonol 3-methyltransferase | 2-Octaprenyl-3-methyl-5-hydroxy-6-methoxy-1,4-benzoquinol + S-Adenosyl-L-methionine -> S-Adenosyl-L-homocysteine + H+ + Ubiquinol-8 | cytosol | 2.1.1.64 | - | -
AMMQT7rev: S-adenosylmethione:2-demthylmenaquinone methyltransferase (menaquinone 7), reversed | S-Adenosyl-L-homocysteine + H+ + Menaquinone 7 -> 2-Demethylmenaquinone 7 + S-Adenosyl-L-methionine | cytosol | 2.1.1.163 | - | -
DHNAOT7: 1,4-dihydroxy-2-naphthoate polyprenyltransferase | 2-Demethylmenaquinone 7 + CO2 + NADH + Diphosphate -> 1,4-Dihydroxy-2-naphthoate + all-trans-Heptaprenyl diphosphate + NAD+ | cytosol | 2.5.1.74 | - | -
DHNAOT4: 1,4-dihydroxy-2-naphthoate octaprenyltransferase | 1,4-Dihydroxy-2-naphthoate + H+ + all-trans-Octaprenyl diphosphate -> 2-Demethylmenaquinol 8 + CO2 + Diphosphate | cytosol | 2.5.1.74 | - | -
AMMQT8: S-adenosylmethione:2-demthylmenaquinone methyltransferase (menaquinone 8) | 2-Demethylmenaquinone 8 + S-Adenosyl-L-methionine -> S-Adenosyl-L-homocysteine + H+ + Menaquinone 8 | cytosol | - | - | -
2S6HCC: 2 succinyl 6 hydroxy 2 4 cyclohexadiene 1 carboxylate synthase | 2-Oxoglutarate + H+ + Isochorismate <-> 2-Succinyl-6-hydroxy-2,4-cyclohexadiene-1-carboxylate + CO2 + Pyruvate | cytosol | 4.2.99.20, 2.2.1.9 | - | -
SUCBZS: O-succinylbenzoate-CoA synthase | 2-Succinyl-6-hydroxy-2,4-cyclohexadiene-1-carboxylate -> H2O + o-Succinylbenzoate | cytosol | 4.2.1.- | - | -
SUCBZL: o-succinylbenzoate-CoA ligase | ATP + CoA + o-Succinylbenzoate -> AMP + Diphosphate + O-Succinylbenzoyl-CoA | cytosol | 6.2.1.26 | - | -
NPHS: naphthoate synthase | O-Succinylbenzoyl-CoA -> CoA + 1,4-Dihydroxy-2-naphthoate | cytosol | 4.1.3.36 | - | -
ICHORS: isochorismate synthase | chorismate <-> Isochorismate | cytosol | 5.4.99.6 | - | -